Geraniol degradation in Rhodothermus marinus (strain ATCC 43812 / DSM 4252 / R-10)
Subsystem of Path2Models BMID000000140351, a genome-scale metabolic model of Rhodothermus marinus (strain ATCC 43812 / DSM 4252 / R-10). It holds 10 reactions and 4 genes.
The model assigns no subsystems; reactions are grouped by the KEGG pathway of their KEGG reaction, so a group may be only a fragment of its pathway. Arrows are two-way because the pipeline did not curate directions.

1. 3-methylcrotonyl-CoA:acetyl-CoA C-acyltransferase, EC 2.3.1.16
   CoA + 5-methyl-3-oxo-4-hexenoyl-CoA <=> acetyl-CoA(4-) + 3-methylbut-2-enoyl-CoA  (intracellular)
   Genes: Rmar_1706
   KEGG R08095

2. 7-methyl-3-oxo-6-octenoyl-CoA:acetyl-CoA C-acyltransferase, EC 2.3.1.-, 2.3.1.16
   CoA + 7-methyl-3-oxooct-6-enoyl-CoA OK <=> acetyl-CoA(4-) + 5-methylhex-4-enoyl-CoA  (intracellular)
   Genes: Rmar_1706
   KEGG R08091

3. 3-hydroxy-5-methylhex-4-enoyl-CoA hydro-lyase, EC 4.2.1.-, 4.2.1.17
   H2O + (2E)-5-methylhexa-2,4-dienoyl-CoA <=> 3-hydroxy-5-methylhex-4-enoyl-CoA  (intracellular)
   Genes: Rmar_1469
   KEGG R08093

4. 3-hydroxy-5-methylhex-4-enoyl-CoA:NAD+ oxidoreductase, EC 1.1.1.35
   H(+) + NADH(2-) + 5-methyl-3-oxo-4-hexenoyl-CoA <=> 3-hydroxy-5-methylhex-4-enoyl-CoA + NAD(+)  (intracellular)
   Genes: Rmar_1469
   KEGG R08094

5. R08087, EC 1.2.1.-
   H2O + (R)-(+)-citronellal + NAD(+) <=> H(+) + H(+) + NADH(2-) + citronellate  (intracellular)
   Genes: Rmar_2203
   KEGG R08087

6. R08096, EC 1.2.1.-
   H2O + (S)-(-)-citronellal + NAD(+) <=> H(+) + H(+) + NADH(2-) + citronellate  (intracellular)
   Genes: Rmar_2203
   KEGG R08096

7. alcohol dehydrogenase [NAD(P)+], EC 1.1.1.-
   (R)-(+)-citronellol + NAD(+) <=> H(+) + NADH(2-) + (R)-(+)-citronellal  (intracellular)
   Genes: Rmar_2203
   KEGG R10125

8. R08084, EC 1.1.1.183
   H(+) + (R)-(+)-citronellal + NADPH <=> NADP(+) + (R)-(+)-citronellol  (intracellular)
   Genes: Rmar_2203
   KEGG R08084

9. alcohol dehydrogenase [NAD(P)+], EC 1.1.1.-
   H(+) + NADH(2-) + (S)-(-)-citronellal <=> NAD(+) + (S)-(-)-citronellol  (intracellular)
   Genes: Rmar_2203
   KEGG R10126

10. 3-hydroxy-3-(4-methylpent-3-en-1-yl)glutaryl-CoA acetate-lyase (7-methyl-3-oxooct-6-enoyl-CoA-forming), EC 4.1.3.26, 4.1.3.4
   4 H(+) + acetate + 7-methyl-3-oxooct-6-enoyl-CoA OK <=> 4 H(+) + 3-hydroxy-3-(4-methylpent-3-en-1-yl)glutaryl-CoA(5-)  (intracellular)
   Genes: Rmar_2658
   KEGG R08090

Genes: Rmar_1706, Rmar_1469, Rmar_2203, Rmar_2658